Reactions with no subsystem in an organism or community that the file does not name (part 307 of 494)
Subsystem of ME_matrix_GlcAer_WT (opencobra/cobratoolbox), a genome-scale metabolic model of an organism or community that the file does not name. It holds 61636 reactions.

- 17 RF1_mono + 17 RF3_mono.GDP + 17 Rrf_mono + rib_70_elo2_b0030_17_cplx <-> tl_term_b0030_17_rib_cplx. tl_term_b0030_17_rib1, no gene assigned.
- 17 GTP C10H12N5O14P3 + 34 H2O + tl_term_b0030_17_rib_cplx -> 17 EF-G.GDP + 17 EF-Tu.GDP + 17 RF1_mono_inact + 17 RF3_mono.GDP_inact + 17 Rrf_mono_inact + 17 b0030 [aa] + b0030_mRNA_2 + 17 GDP C10H12N5O11P2 + 51 H+ + 51 Phosphate + 17 rib_70 + 17 ser3_tRNA. tl_term_b0030_17_rib2, no gene assigned.
- Orn_dim + 228 ATP C10H12N5O13P3 + b0030_mRNA_2 + degradosome + 228 H2O + 0.368549 b0030_min_slack + 509.696 b0030_max_slack <-> 228 ADP C10H12N5O10P2 + b0030_mRNA_2_degr + 228 H+ + 228 Phosphate. b0030_mRNA_degr1, no gene assigned.
- b0030_mRNA_2_degr + 914 H2O -> Orn_dim_inact + 180 AMP C10H12N5O7P + ATP C10H12N5O13P3 + 259 CMP C9H12N3O8P + degradosome_inact + 256 GMP C10H12N5O8P + 914 H+ + 219 UMP C9H11N2O9P. b0030_mRNA_degr2, no gene assigned.
- b0030_mRNA_2 -> b0030_mRNA_1 + b0030_min_slack + b0030_max_slack. b0030_CONV2, no gene assigned.
- RF1_mono + RF3_mono.GDP + Rrf_mono + rib_70_elo2_b0030_1_cplx <-> tl_term_b0030_1_rib_cplx. tl_term_b0030_1_rib1, no gene assigned.
- GTP C10H12N5O14P3 + 2 H2O + tl_term_b0030_1_rib_cplx -> EF-G.GDP + EF-Tu.GDP + RF1_mono_inact + RF3_mono.GDP_inact + Rrf_mono_inact + b0030 [aa] + b0030_mRNA_2 + GDP C10H12N5O11P2 + 3 H+ + 3 Phosphate + rib_70 + ser3_tRNA. tl_term_b0030_1_rib2, no gene assigned.
- 8 RF1_mono + 8 RF3_mono.GDP + 8 Rrf_mono + rib_70_elo2_b0030_8_cplx <-> tl_term_b0030_8_rib_cplx. tl_term_b0030_8_rib1, no gene assigned.
- 8 GTP C10H12N5O14P3 + 16 H2O + tl_term_b0030_8_rib_cplx -> 8 EF-G.GDP + 8 EF-Tu.GDP + 8 RF1_mono_inact + 8 RF3_mono.GDP_inact + 8 Rrf_mono_inact + 8 b0030 [aa] + b0030_mRNA_2 + 8 GDP C10H12N5O11P2 + 24 H+ + 24 Phosphate + 8 rib_70 + 8 ser3_tRNA. tl_term_b0030_8_rib2, no gene assigned.
- 16 RF1_mono + 16 RF3_mono.GDP + 16 Rrf_mono + rib_70_elo2_b0031_16_cplx <-> tl_term_b0031_16_rib_cplx. tl_term_b0031_16_rib1, no gene assigned.
- 16 GTP C10H12N5O14P3 + 32 H2O + tl_term_b0031_16_rib_cplx -> 16 EF-G.GDP + 16 EF-Tu.GDP + 16 RF1_mono_inact + 16 RF3_mono.GDP_inact + 16 Rrf_mono_inact + 16 b0031 [aa] + b0031_mRNA_2 + 16 GDP C10H12N5O11P2 + 48 H+ + 16 leu2_tRNA + 48 Phosphate + 16 rib_70. tl_term_b0031_16_rib2, no gene assigned.
- Orn_dim + 205 ATP C10H12N5O13P3 + b0031_mRNA_2 + degradosome + 205 H2O + 0.410195 b0031_min_slack + 781.092 b0031_max_slack <-> 205 ADP C10H12N5O10P2 + b0031_mRNA_2_degr + 205 H+ + 205 Phosphate. b0031_mRNA_degr1, no gene assigned.
- b0031_mRNA_2_degr + 821 H2O -> Orn_dim_inact + 186 AMP C10H12N5O7P + ATP C10H12N5O13P3 + 185 CMP C9H12N3O8P + degradosome_inact + 254 GMP C10H12N5O8P + 821 H+ + 196 UMP C9H11N2O9P. b0031_mRNA_degr2, no gene assigned.
- b0031_mRNA_2 -> b0031_mRNA_1 + b0031_min_slack + b0031_max_slack. b0031_CONV2, no gene assigned.
- RF1_mono + RF3_mono.GDP + Rrf_mono + rib_70_elo2_b0031_1_cplx <-> tl_term_b0031_1_rib_cplx. tl_term_b0031_1_rib1, no gene assigned.
- GTP C10H12N5O14P3 + 2 H2O + tl_term_b0031_1_rib_cplx -> EF-G.GDP + EF-Tu.GDP + RF1_mono_inact + RF3_mono.GDP_inact + Rrf_mono_inact + b0031 [aa] + b0031_mRNA_2 + GDP C10H12N5O11P2 + 3 H+ + leu2_tRNA + 3 Phosphate + rib_70. tl_term_b0031_1_rib2, no gene assigned.
- 8 RF1_mono + 8 RF3_mono.GDP + 8 Rrf_mono + rib_70_elo2_b0031_8_cplx <-> tl_term_b0031_8_rib_cplx. tl_term_b0031_8_rib1, no gene assigned.
- 8 GTP C10H12N5O14P3 + 16 H2O + tl_term_b0031_8_rib_cplx -> 8 EF-G.GDP + 8 EF-Tu.GDP + 8 RF1_mono_inact + 8 RF3_mono.GDP_inact + 8 Rrf_mono_inact + 8 b0031 [aa] + b0031_mRNA_2 + 8 GDP C10H12N5O11P2 + 24 H+ + 8 leu2_tRNA + 24 Phosphate + 8 rib_70. tl_term_b0031_8_rib2, no gene assigned.
- 11 RF1_mono + 11 RF3_mono.GDP + 11 Rrf_mono + rib_70_elo2_b0032_11_cplx <-> tl_term_b0032_11_rib_cplx. tl_term_b0032_11_rib1, no gene assigned.
- 11 GTP C10H12N5O14P3 + 22 H2O + tl_term_b0032_11_rib_cplx -> 11 EF-G.GDP + 11 EF-Tu.GDP + 11 RF1_mono_inact + 11 RF3_mono.GDP_inact + 11 Rrf_mono_inact + 11 b0032 [aa] + b0032_mRNA_2 + 11 GDP C10H12N5O11P2 + 33 H+ + 11 lys1_tRNA + 33 Phosphate + 11 rib_70. tl_term_b0032_11_rib2, no gene assigned.
- Orn_dim + 287 ATP C10H12N5O13P3 + b0032_mRNA_2 + degradosome + 287 H2O + 0.293557 b0032_min_slack + 278.016 b0032_max_slack <-> 287 ADP C10H12N5O10P2 + b0032_mRNA_2_degr + 287 H+ + 287 Phosphate. b0032_mRNA_degr1, no gene assigned.
- b0032_mRNA_2_degr + 1148 H2O -> Orn_dim_inact + 283 AMP C10H12N5O7P + 314 CMP C9H12N3O8P + degradosome_inact + 299 GMP C10H12N5O8P + 1148 H+ + 252 UMP C9H11N2O9P + UTP C9H11N2O15P3. b0032_mRNA_degr2, no gene assigned.
- 412 ATP C10H12N5O13P3 + 406 CTP C9H12N3O14P3 + 468 GTP C10H12N5O14P3 + 3 H2O + transcr_elo_TU0-13642_cplx + 417 UTP C9H11N2O15P3 -> GreA_mono_inact + GreB_mono_inact + Mfd_mono_inact + NusA_mono_inact + NusG_mono_inact + Rho_hexa_inact + RpoZ_mono_inact + TU0-13642_DNA_neu + TU0-13642_mRNA + 3 ADP C10H12N5O10P2 + 3 H+ + hRNAP_inact + 3 Phosphate + 1700 Diphosphate. tscr_elo_term_TU0-13642_rho_dep, no gene assigned.
- TU0-13642_DNA_neu -> TU0-13642_DNA_act. TU0-13642_DNA_act_bind, no gene assigned.
- RNAP_70 + TU0-13642_DNA_act + 4 ATP C10H12N5O13P3 + 3 CTP C9H12N3O14P3 + 3 GTP C10H12N5O14P3 + 6 UTP C9H11N2O15P3 -> RpoD_mono_inact + 15 Diphosphate + transcr_ini_TU0-13642_cplx. tscr_ini_TU0-13642, no gene assigned.
- GreA_mono + GreB_mono + Mfd_mono + NusA_mono + NusG_mono + Rho_hexa + RpoZ_mono + transcr_ini_TU0-13642_cplx <-> transcr_elo_TU0-13642_cplx. tscr_elo_TU0-13642_ini_rho_dep, no gene assigned.
- RNase_III_dim + TU0-13642_mRNA <-> TU0-13642_mRNA_cleav_cplx. TU0-13642_cleavage_cplx, no gene assigned.
- TU0-13642_mRNA_cleav_cplx + 32 H2O -> RNase_III_dim_inact + 9 AMP C10H12N5O7P + b2471_mRNA + b2472_mRNA + b4547_mRNA + 4 CMP C9H12N3O8P + 9 GMP C10H12N5O8P + 32 H+ + 8 UMP C9H11N2O9P. TU0-13642_cleavage, no gene assigned.
- b2471_mRNA -> b2471_mRNA_1. b2471_mRNA_CONV, no gene assigned.
- b2471_mRNA_1 + fmet_tRNA_met + H2O + rib_30_ini + rib_50 -> IF1_inact + IF2-GDP + IF3_inact + H+ + Phosphate + rib_ini_b2471_1. tl_ini_b2471_1_rib, no gene assigned.
- b2471_mRNA_1 + 3 fmet_tRNA_met + 3 H2O + 3 rib_30_ini + 3 rib_50 -> 3 IF1_inact + 3 IF2-GDP + 3 IF3_inact + 3 H+ + 3 Phosphate + rib_ini_b2471_3. tl_ini_b2471_3_rib, no gene assigned.
- b2471_mRNA_1 + 6 fmet_tRNA_met + 6 H2O + 6 rib_30_ini + 6 rib_50 -> 6 IF1_inact + 6 IF2-GDP + 6 IF3_inact + 6 H+ + 6 Phosphate + rib_ini_b2471_6. tl_ini_b2471_6_rib, no gene assigned.
- b2472_mRNA -> b2472_mRNA_1. b2472_mRNA_CONV, no gene assigned.
- b2472_mRNA_1 + 11 fmet_tRNA_met + 11 H2O + 11 rib_30_ini + 11 rib_50 -> 11 IF1_inact + 11 IF2-GDP + 11 IF3_inact + 11 H+ + 11 Phosphate + rib_ini_b2472_11. tl_ini_b2472_11_rib, no gene assigned.
- b2472_mRNA_1 + fmet_tRNA_met + H2O + rib_30_ini + rib_50 -> IF1_inact + IF2-GDP + IF3_inact + H+ + Phosphate + rib_ini_b2472_1. tl_ini_b2472_1_rib, no gene assigned.
- b2472_mRNA_1 + 22 fmet_tRNA_met + 22 H2O + 22 rib_30_ini + 22 rib_50 -> 22 IF1_inact + 22 IF2-GDP + 22 IF3_inact + 22 H+ + 22 Phosphate + rib_ini_b2472_22. tl_ini_b2472_22_rib, no gene assigned.
- b4547_mRNA -> b4547_mRNA_1. b4547_mRNA_CONV, no gene assigned.
- 273 ATP C10H12N5O13P3 + 255 CTP C9H12N3O14P3 + 257 GTP C10H12N5O14P3 + 3 H2O + transcr_elo_TU0-13645_cplx + 245 UTP C9H11N2O15P3 -> GreA_mono_inact + GreB_mono_inact + Mfd_mono_inact + NusA_mono_inact + NusG_mono_inact + Rho_hexa_inact + RpoZ_mono_inact + TU0-13645_DNA_neu + TU0-13645_mRNA + 3 ADP C10H12N5O10P2 + 3 H+ + hRNAP_inact + 3 Phosphate + 1027 Diphosphate. tscr_elo_term_TU0-13645_rho_dep, no gene assigned.
- TU0-13645_DNA_neu -> TU0-13645_DNA_act. TU0-13645_DNA_act_bind, no gene assigned.
- RNAP_70 + TU0-13645_DNA_act + 3 ATP C10H12N5O13P3 + 5 CTP C9H12N3O14P3 + 3 GTP C10H12N5O14P3 + 5 UTP C9H11N2O15P3 -> RpoD_mono_inact + 15 Diphosphate + transcr_ini_TU0-13645_cplx. tscr_ini_TU0-13645, no gene assigned.
- GreA_mono + GreB_mono + Mfd_mono + NusA_mono + NusG_mono + Rho_hexa + RpoZ_mono + transcr_ini_TU0-13645_cplx <-> transcr_elo_TU0-13645_cplx. tscr_elo_TU0-13645_ini_rho_dep, no gene assigned.
- RNase_III_dim + TU0-13645_mRNA <-> TU0-13645_mRNA_cleav_cplx. TU0-13645_cleavage_cplx, no gene assigned.
- TU0-13645_mRNA_cleav_cplx + H2O -> RNase_III_dim_inact + b2479_v1_mRNA + b2480_v1_mRNA + H+. TU0-13645_cleavage, no gene assigned.
- b2479_v1_mRNA -> b2479_mRNA_1. b2479_v1_mRNA_CONV, no gene assigned.
- b2479_mRNA_1 + 11 fmet_tRNA_met + 11 H2O + 11 rib_30_ini + 11 rib_50 -> 11 IF1_inact + 11 IF2-GDP + 11 IF3_inact + 11 H+ + 11 Phosphate + rib_ini_b2479_11. tl_ini_b2479_11_rib, no gene assigned.
- b2479_mRNA_1 + fmet_tRNA_met + H2O + rib_30_ini + rib_50 -> IF1_inact + IF2-GDP + IF3_inact + H+ + Phosphate + rib_ini_b2479_1. tl_ini_b2479_1_rib, no gene assigned.
- b2479_mRNA_1 + 5 fmet_tRNA_met + 5 H2O + 5 rib_30_ini + 5 rib_50 -> 5 IF1_inact + 5 IF2-GDP + 5 IF3_inact + 5 H+ + 5 Phosphate + rib_ini_b2479_5. tl_ini_b2479_5_rib, no gene assigned.
- b2480_v1_mRNA -> b2480_mRNA_1. b2480_v1_mRNA_CONV, no gene assigned.
- b2480_mRNA_1 + fmet_tRNA_met + H2O + rib_30_ini + rib_50 -> IF1_inact + IF2-GDP + IF3_inact + H+ + Phosphate + rib_ini_b2480_1. tl_ini_b2480_1_rib, no gene assigned.
- b2480_mRNA_1 + 4 fmet_tRNA_met + 4 H2O + 4 rib_30_ini + 4 rib_50 -> 4 IF1_inact + 4 IF2-GDP + 4 IF3_inact + 4 H+ + 4 Phosphate + rib_ini_b2480_4. tl_ini_b2480_4_rib, no gene assigned.
- b2480_mRNA_1 + 9 fmet_tRNA_met + 9 H2O + 9 rib_30_ini + 9 rib_50 -> 9 IF1_inact + 9 IF2-GDP + 9 IF3_inact + 9 H+ + 9 Phosphate + rib_ini_b2480_9. tl_ini_b2480_9_rib, no gene assigned.
- 96 ATP C10H12N5O13P3 + 112 CTP C9H12N3O14P3 + 108 GTP C10H12N5O14P3 + 3 H2O + transcr_elo_TU0-13651_cplx + 103 UTP C9H11N2O15P3 -> GreA_mono_inact + GreB_mono_inact + Mfd_mono_inact + NusA_mono_inact + NusG_mono_inact + Rho_hexa_inact + RpoZ_mono_inact + TU0-13651_DNA_neu + 3 ADP C10H12N5O10P2 + b2518_mRNA + 3 H+ + hRNAP_inact + 3 Phosphate + 416 Diphosphate. tscr_elo_term_TU0-13651_rho_dep, no gene assigned.
- TU0-13651_DNA_neu -> TU0-13651_DNA_act. TU0-13651_DNA_act_bind, no gene assigned.
- RNAP_70 + TU0-13651_DNA_act + 5 ATP C10H12N5O13P3 + 2 CTP C9H12N3O14P3 + 4 GTP C10H12N5O14P3 + 5 UTP C9H11N2O15P3 -> RpoD_mono_inact + 15 Diphosphate + transcr_ini_TU0-13651_cplx. tscr_ini_TU0-13651, no gene assigned.
- GreA_mono + GreB_mono + Mfd_mono + NusA_mono + NusG_mono + Rho_hexa + RpoZ_mono + transcr_ini_TU0-13651_cplx <-> transcr_elo_TU0-13651_cplx. tscr_elo_TU0-13651_ini_rho_dep, no gene assigned.
- b2518_mRNA -> b2518_mRNA_1. b2518_mRNA_CONV, no gene assigned.
- b2518_mRNA_1 + fmet_tRNA_met + H2O + rib_30_ini + rib_50 -> IF1_inact + IF2-GDP + IF3_inact + H+ + Phosphate + rib_ini_b2518_1. tl_ini_b2518_1_rib, no gene assigned.
- b2518_mRNA_1 + 4 fmet_tRNA_met + 4 H2O + 4 rib_30_ini + 4 rib_50 -> 4 IF1_inact + 4 IF2-GDP + 4 IF3_inact + 4 H+ + 4 Phosphate + rib_ini_b2518_4. tl_ini_b2518_4_rib, no gene assigned.
- b2518_mRNA_1 + 8 fmet_tRNA_met + 8 H2O + 8 rib_30_ini + 8 rib_50 -> 8 IF1_inact + 8 IF2-GDP + 8 IF3_inact + 8 H+ + 8 Phosphate + rib_ini_b2518_8. tl_ini_b2518_8_rib, no gene assigned.
- 1676 ATP C10H12N5O13P3 + 1821 CTP C9H12N3O14P3 + 2113 GTP C10H12N5O14P3 + 3 H2O + transcr_elo_TU0-13652_cplx + 1652 UTP C9H11N2O15P3 -> GreA_mono_inact + GreB_mono_inact + Mfd_mono_inact + NusA_mono_inact + NusG_mono_inact + Rho_hexa_inact + RpoZ_mono_inact + TU0-13652_DNA_neu + TU0-13652_mRNA + 3 ADP C10H12N5O10P2 + 3 H+ + hRNAP_inact + 3 Phosphate + 7259 Diphosphate. tscr_elo_term_TU0-13652_rho_dep, no gene assigned.
- TU0-13652_DNA_neu -> TU0-13652_DNA_act. TU0-13652_DNA_act_bind, no gene assigned.
- RNAP_70 + TU0-13652_DNA_act + 7 ATP C10H12N5O13P3 + 2 CTP C9H12N3O14P3 + 4 GTP C10H12N5O14P3 + 3 UTP C9H11N2O15P3 -> RpoD_mono_inact + 15 Diphosphate + transcr_ini_TU0-13652_cplx. tscr_ini_TU0-13652, no gene assigned.
- GreA_mono + GreB_mono + Mfd_mono + NusA_mono + NusG_mono + Rho_hexa + RpoZ_mono + transcr_ini_TU0-13652_cplx <-> transcr_elo_TU0-13652_cplx. tscr_elo_TU0-13652_ini_rho_dep, no gene assigned.
- RNase_III_dim + TU0-13652_mRNA <-> TU0-13652_mRNA_cleav_cplx. TU0-13652_cleavage_cplx, no gene assigned.
- TU0-13652_mRNA_cleav_cplx + H2O -> RNase_III_dim_inact + b2519_mRNA + b2520_mRNA + H+. TU0-13652_cleavage, no gene assigned.
- b2519_mRNA -> b2519_mRNA_1. b2519_mRNA_CONV, no gene assigned.
- b2519_mRNA_1 + fmet_tRNA_met + H2O + rib_30_ini + rib_50 -> IF1_inact + IF2-GDP + IF3_inact + H+ + Phosphate + rib_ini_b2519_1. tl_ini_b2519_1_rib, no gene assigned.
- b2519_mRNA_1 + 22 fmet_tRNA_met + 22 H2O + 22 rib_30_ini + 22 rib_50 -> 22 IF1_inact + 22 IF2-GDP + 22 IF3_inact + 22 H+ + 22 Phosphate + rib_ini_b2519_22. tl_ini_b2519_22_rib, no gene assigned.
- b2519_mRNA_1 + 45 fmet_tRNA_met + 45 H2O + 45 rib_30_ini + 45 rib_50 -> 45 IF1_inact + 45 IF2-GDP + 45 IF3_inact + 45 H+ + 45 Phosphate + rib_ini_b2519_45. tl_ini_b2519_45_rib, no gene assigned.
- b2520_mRNA -> b2520_mRNA_1. b2520_mRNA_CONV, no gene assigned.
- b2520_mRNA_1 + fmet_tRNA_met + H2O + rib_30_ini + rib_50 -> IF1_inact + IF2-GDP + IF3_inact + H+ + Phosphate + rib_ini_b2520_1. tl_ini_b2520_1_rib, no gene assigned.
- b2520_mRNA_1 + 48 fmet_tRNA_met + 48 H2O + 48 rib_30_ini + 48 rib_50 -> 48 IF1_inact + 48 IF2-GDP + 48 IF3_inact + 48 H+ + 48 Phosphate + rib_ini_b2520_48. tl_ini_b2520_48_rib, no gene assigned.
- b2520_mRNA_1 + 97 fmet_tRNA_met + 97 H2O + 97 rib_30_ini + 97 rib_50 -> 97 IF1_inact + 97 IF2-GDP + 97 IF3_inact + 97 H+ + 97 Phosphate + rib_ini_b2520_97. tl_ini_b2520_97_rib, no gene assigned.
- 289 ATP C10H12N5O13P3 + 325 CTP C9H12N3O14P3 + 398 GTP C10H12N5O14P3 + 3 H2O + transcr_elo_TU0-13656_cplx + 259 UTP C9H11N2O15P3 -> GreA_mono_inact + GreB_mono_inact + Mfd_mono_inact + NusA_mono_inact + NusG_mono_inact + Rho_hexa_inact + RpoZ_mono_inact + TU0-13656_DNA_neu + 3 ADP C10H12N5O10P2 + b2523_mRNA + 3 H+ + hRNAP_inact + 3 Phosphate + 1268 Diphosphate. tscr_elo_term_TU0-13656_rho_dep, no gene assigned.
- TU0-13656_DNA_neu -> TU0-13656_DNA_act. TU0-13656_DNA_act_bind, no gene assigned.
- RNAP_70 + TU0-13656_DNA_act + 7 ATP C10H12N5O13P3 + 2 CTP C9H12N3O14P3 + 5 GTP C10H12N5O14P3 + 2 UTP C9H11N2O15P3 -> RpoD_mono_inact + 15 Diphosphate + transcr_ini_TU0-13656_cplx. tscr_ini_TU0-13656, no gene assigned.
- GreA_mono + GreB_mono + Mfd_mono + NusA_mono + NusG_mono + Rho_hexa + RpoZ_mono + transcr_ini_TU0-13656_cplx <-> transcr_elo_TU0-13656_cplx. tscr_elo_TU0-13656_ini_rho_dep, no gene assigned.
- b2523_mRNA -> b2523_mRNA_1. b2523_mRNA_CONV, no gene assigned.
- b2523_mRNA_1 + 12 fmet_tRNA_met + 12 H2O + 12 rib_30_ini + 12 rib_50 -> 12 IF1_inact + 12 IF2-GDP + 12 IF3_inact + 12 H+ + 12 Phosphate + rib_ini_b2523_12. tl_ini_b2523_12_rib, no gene assigned.
- b2523_mRNA_1 + fmet_tRNA_met + H2O + rib_30_ini + rib_50 -> IF1_inact + IF2-GDP + IF3_inact + H+ + Phosphate + rib_ini_b2523_1. tl_ini_b2523_1_rib, no gene assigned.
- b2523_mRNA_1 + 25 fmet_tRNA_met + 25 H2O + 25 rib_30_ini + 25 rib_50 -> 25 IF1_inact + 25 IF2-GDP + 25 IF3_inact + 25 H+ + 25 Phosphate + rib_ini_b2523_25. tl_ini_b2523_25_rib, no gene assigned.
- 189 ATP C10H12N5O13P3 + 218 CTP C9H12N3O14P3 + 212 GTP C10H12N5O14P3 + 3 H2O + transcr_elo_TU0-13658_cplx + 172 UTP C9H11N2O15P3 -> GreA_mono_inact + GreB_mono_inact + Mfd_mono_inact + NusA_mono_inact + NusG_mono_inact + Rho_hexa_inact + RpoZ_mono_inact + TU0-13658_DNA_neu + 3 ADP C10H12N5O10P2 + b2533_mRNA + 3 H+ + hRNAP_inact + 3 Phosphate + 788 Diphosphate. tscr_elo_term_TU0-13658_rho_dep, no gene assigned.
- TU0-13658_DNA_neu -> TU0-13658_DNA_act. TU0-13658_DNA_act_bind, no gene assigned.
- RNAP_70 + TU0-13658_DNA_act + 4 ATP C10H12N5O13P3 + 4 CTP C9H12N3O14P3 + 4 GTP C10H12N5O14P3 + 4 UTP C9H11N2O15P3 -> RpoD_mono_inact + 15 Diphosphate + transcr_ini_TU0-13658_cplx. tscr_ini_TU0-13658, no gene assigned.
- GreA_mono + GreB_mono + Mfd_mono + NusA_mono + NusG_mono + Rho_hexa + RpoZ_mono + transcr_ini_TU0-13658_cplx <-> transcr_elo_TU0-13658_cplx. tscr_elo_TU0-13658_ini_rho_dep, no gene assigned.
- b2533_mRNA -> b2533_mRNA_1. b2533_mRNA_CONV, no gene assigned.
- b2533_mRNA_1 + 15 fmet_tRNA_met + 15 H2O + 15 rib_30_ini + 15 rib_50 -> 15 IF1_inact + 15 IF2-GDP + 15 IF3_inact + 15 H+ + 15 Phosphate + rib_ini_b2533_15. tl_ini_b2533_15_rib, no gene assigned.
- b2533_mRNA_1 + fmet_tRNA_met + H2O + rib_30_ini + rib_50 -> IF1_inact + IF2-GDP + IF3_inact + H+ + Phosphate + rib_ini_b2533_1. tl_ini_b2533_1_rib, no gene assigned.
- b2533_mRNA_1 + 7 fmet_tRNA_met + 7 H2O + 7 rib_30_ini + 7 rib_50 -> 7 IF1_inact + 7 IF2-GDP + 7 IF3_inact + 7 H+ + 7 Phosphate + rib_ini_b2533_7. tl_ini_b2533_7_rib, no gene assigned.
- 166 ATP C10H12N5O13P3 + 290 CTP C9H12N3O14P3 + 348 GTP C10H12N5O14P3 + 3 H2O + transcr_elo_TU0-13660_cplx + 323 UTP C9H11N2O15P3 -> GreA_mono_inact + GreB_mono_inact + Mfd_mono_inact + NusA_mono_inact + NusG_mono_inact + Rho_hexa_inact + RpoZ_mono_inact + TU0-13660_DNA_neu + 3 ADP C10H12N5O10P2 + b2536_mRNA + 3 H+ + hRNAP_inact + 3 Phosphate + 1124 Diphosphate. tscr_elo_term_TU0-13660_rho_dep, no gene assigned.
- TU0-13660_DNA_neu -> TU0-13660_DNA_act. TU0-13660_DNA_act_bind, no gene assigned.
- RNAP_70 + TU0-13660_DNA_act + 4 ATP C10H12N5O13P3 + 3 CTP C9H12N3O14P3 + 3 GTP C10H12N5O14P3 + 6 UTP C9H11N2O15P3 -> RpoD_mono_inact + 15 Diphosphate + transcr_ini_TU0-13660_cplx. tscr_ini_TU0-13660, no gene assigned.
- GreA_mono + GreB_mono + Mfd_mono + NusA_mono + NusG_mono + Rho_hexa + RpoZ_mono + transcr_ini_TU0-13660_cplx <-> transcr_elo_TU0-13660_cplx. tscr_elo_TU0-13660_ini_rho_dep, no gene assigned.
- b2536_mRNA -> b2536_mRNA_1. b2536_mRNA_CONV, no gene assigned.
- b2536_mRNA_1 + 11 fmet_tRNA_met + 11 H2O + 11 rib_30_ini + 11 rib_50 -> 11 IF1_inact + 11 IF2-GDP + 11 IF3_inact + 11 H+ + 11 Phosphate + rib_ini_b2536_11. tl_ini_b2536_11_rib, no gene assigned.
- b2536_mRNA_1 + fmet_tRNA_met + H2O + rib_30_ini + rib_50 -> IF1_inact + IF2-GDP + IF3_inact + H+ + Phosphate + rib_ini_b2536_1. tl_ini_b2536_1_rib, no gene assigned.
- b2536_mRNA_1 + 22 fmet_tRNA_met + 22 H2O + 22 rib_30_ini + 22 rib_50 -> 22 IF1_inact + 22 IF2-GDP + 22 IF3_inact + 22 H+ + 22 Phosphate + rib_ini_b2536_22. tl_ini_b2536_22_rib, no gene assigned.
- 254 ATP C10H12N5O13P3 + 280 CTP C9H12N3O14P3 + 344 GTP C10H12N5O14P3 + 3 H2O + transcr_elo_TU0-13667_cplx + 306 UTP C9H11N2O15P3 -> GreA_mono_inact + GreB_mono_inact + Mfd_mono_inact + NusA_mono_inact + NusG_mono_inact + Rho_hexa_inact + RpoZ_mono_inact + TU0-13667_DNA_neu + TU0-13667_mRNA + 3 ADP C10H12N5O10P2 + 3 H+ + hRNAP_inact + 3 Phosphate + 1181 Diphosphate. tscr_elo_term_TU0-13667_rho_dep, no gene assigned.
- TU0-13667_DNA_neu -> TU0-13667_DNA_act. TU0-13667_DNA_act_bind, no gene assigned.
- RNAP_70 + TU0-13667_DNA_act + 4 ATP C10H12N5O13P3 + 5 CTP C9H12N3O14P3 + 4 GTP C10H12N5O14P3 + 3 UTP C9H11N2O15P3 -> RpoD_mono_inact + 15 Diphosphate + transcr_ini_TU0-13667_cplx. tscr_ini_TU0-13667, no gene assigned.
- GreA_mono + GreB_mono + Mfd_mono + NusA_mono + NusG_mono + Rho_hexa + RpoZ_mono + transcr_ini_TU0-13667_cplx <-> transcr_elo_TU0-13667_cplx. tscr_elo_TU0-13667_ini_rho_dep, no gene assigned.
- RNase_III_dim + TU0-13667_mRNA <-> TU0-13667_mRNA_cleav_cplx. TU0-13667_cleavage_cplx, no gene assigned.
- TU0-13667_mRNA_cleav_cplx + 25 H2O -> RNase_III_dim_inact + 8 AMP C10H12N5O7P + b2559_mRNA + b2560_mRNA + 4 CMP C9H12N3O8P + 6 GMP C10H12N5O8P + 25 H+ + 6 UMP C9H11N2O9P. TU0-13667_cleavage, no gene assigned.
- b2559_mRNA -> b2559_mRNA_1. b2559_mRNA_CONV, no gene assigned.
- b2559_mRNA_1 + 10 fmet_tRNA_met + 10 H2O + 10 rib_30_ini + 10 rib_50 -> 10 IF1_inact + 10 IF2-GDP + 10 IF3_inact + 10 H+ + 10 Phosphate + rib_ini_b2559_10. tl_ini_b2559_10_rib, no gene assigned.
- b2559_mRNA_1 + fmet_tRNA_met + H2O + rib_30_ini + rib_50 -> IF1_inact + IF2-GDP + IF3_inact + H+ + Phosphate + rib_ini_b2559_1. tl_ini_b2559_1_rib, no gene assigned.
- b2559_mRNA_1 + 5 fmet_tRNA_met + 5 H2O + 5 rib_30_ini + 5 rib_50 -> 5 IF1_inact + 5 IF2-GDP + 5 IF3_inact + 5 H+ + 5 Phosphate + rib_ini_b2559_5. tl_ini_b2559_5_rib, no gene assigned.
- b2560_mRNA -> b2560_mRNA_1. b2560_mRNA_CONV, no gene assigned.
- b2560_mRNA_1 + 12 fmet_tRNA_met + 12 H2O + 12 rib_30_ini + 12 rib_50 -> 12 IF1_inact + 12 IF2-GDP + 12 IF3_inact + 12 H+ + 12 Phosphate + rib_ini_b2560_12. tl_ini_b2560_12_rib, no gene assigned.
- b2560_mRNA_1 + fmet_tRNA_met + H2O + rib_30_ini + rib_50 -> IF1_inact + IF2-GDP + IF3_inact + H+ + Phosphate + rib_ini_b2560_1. tl_ini_b2560_1_rib, no gene assigned.
- b2560_mRNA_1 + 6 fmet_tRNA_met + 6 H2O + 6 rib_30_ini + 6 rib_50 -> 6 IF1_inact + 6 IF2-GDP + 6 IF3_inact + 6 H+ + 6 Phosphate + rib_ini_b2560_6. tl_ini_b2560_6_rib, no gene assigned.
- 106 ATP C10H12N5O13P3 + 91 CTP C9H12N3O14P3 + 112 GTP C10H12N5O14P3 + 3 H2O + transcr_elo_TU0-13670_cplx + 98 UTP C9H11N2O15P3 -> GreA_mono_inact + GreB_mono_inact + Mfd_mono_inact + NusA_mono_inact + NusG_mono_inact + Rho_hexa_inact + RpoZ_mono_inact + TU0-13670_DNA_neu + 3 ADP C10H12N5O10P2 + b2582_v1_mRNA + 3 H+ + hRNAP_inact + 3 Phosphate + 404 Diphosphate. tscr_elo_term_TU0-13670_rho_dep, no gene assigned.
- TU0-13670_DNA_neu -> TU0-13670_DNA_act. TU0-13670_DNA_act_bind, no gene assigned.
- RNAP_70 + TU0-13670_DNA_act + 5 ATP C10H12N5O13P3 + 2 CTP C9H12N3O14P3 + 3 GTP C10H12N5O14P3 + 6 UTP C9H11N2O15P3 -> RpoD_mono_inact + 15 Diphosphate + transcr_ini_TU0-13670_cplx. tscr_ini_TU0-13670, no gene assigned.
- GreA_mono + GreB_mono + Mfd_mono + NusA_mono + NusG_mono + Rho_hexa + RpoZ_mono + transcr_ini_TU0-13670_cplx <-> transcr_elo_TU0-13670_cplx. tscr_elo_TU0-13670_ini_rho_dep, no gene assigned.
- b2582_v1_mRNA -> b2582_mRNA_1. b2582_v1_mRNA_CONV, no gene assigned.
- b2582_mRNA_1 + fmet_tRNA_met + H2O + rib_30_ini + rib_50 -> IF1_inact + IF2-GDP + IF3_inact + H+ + Phosphate + rib_ini_b2582_1. tl_ini_b2582_1_rib, no gene assigned.
- b2582_mRNA_1 + 4 fmet_tRNA_met + 4 H2O + 4 rib_30_ini + 4 rib_50 -> 4 IF1_inact + 4 IF2-GDP + 4 IF3_inact + 4 H+ + 4 Phosphate + rib_ini_b2582_4. tl_ini_b2582_4_rib, no gene assigned.
- b2582_mRNA_1 + 8 fmet_tRNA_met + 8 H2O + 8 rib_30_ini + 8 rib_50 -> 8 IF1_inact + 8 IF2-GDP + 8 IF3_inact + 8 H+ + 8 Phosphate + rib_ini_b2582_8. tl_ini_b2582_8_rib, no gene assigned.
- 347 ATP C10H12N5O13P3 + 328 CTP C9H12N3O14P3 + 332 GTP C10H12N5O14P3 + 3 H2O + transcr_elo_TU0-13672_cplx + 336 UTP C9H11N2O15P3 -> GreA_mono_inact + GreB_mono_inact + Mfd_mono_inact + NusA_mono_inact + NusG_mono_inact + Rho_hexa_inact + RpoZ_mono_inact + TU0-13672_DNA_neu + 3 ADP C10H12N5O10P2 + b2585_mRNA + 3 H+ + hRNAP_inact + 3 Phosphate + 1340 Diphosphate. tscr_elo_term_TU0-13672_rho_dep, no gene assigned.
- TU0-13672_DNA_neu -> TU0-13672_DNA_act. TU0-13672_DNA_act_bind, no gene assigned.
- RNAP_70 + TU0-13672_DNA_act + 6 ATP C10H12N5O13P3 + CTP C9H12N3O14P3 + 2 GTP C10H12N5O14P3 + 7 UTP C9H11N2O15P3 -> RpoD_mono_inact + 15 Diphosphate + transcr_ini_TU0-13672_cplx. tscr_ini_TU0-13672, no gene assigned.
- GreA_mono + GreB_mono + Mfd_mono + NusA_mono + NusG_mono + Rho_hexa + RpoZ_mono + transcr_ini_TU0-13672_cplx <-> transcr_elo_TU0-13672_cplx. tscr_elo_TU0-13672_ini_rho_dep, no gene assigned.
- b2585_mRNA -> b2585_mRNA_1. b2585_mRNA_CONV, no gene assigned.
- b2585_mRNA_1 + 13 fmet_tRNA_met + 13 H2O + 13 rib_30_ini + 13 rib_50 -> 13 IF1_inact + 13 IF2-GDP + 13 IF3_inact + 13 H+ + 13 Phosphate + rib_ini_b2585_13. tl_ini_b2585_13_rib, no gene assigned.
- b2585_mRNA_1 + fmet_tRNA_met + H2O + rib_30_ini + rib_50 -> IF1_inact + IF2-GDP + IF3_inact + H+ + Phosphate + rib_ini_b2585_1. tl_ini_b2585_1_rib, no gene assigned.
- b2585_mRNA_1 + 26 fmet_tRNA_met + 26 H2O + 26 rib_30_ini + 26 rib_50 -> 26 IF1_inact + 26 IF2-GDP + 26 IF3_inact + 26 H+ + 26 Phosphate + rib_ini_b2585_26. tl_ini_b2585_26_rib, no gene assigned.
- 267 ATP C10H12N5O13P3 + 284 CTP C9H12N3O14P3 + 342 GTP C10H12N5O14P3 + 3 H2O + transcr_elo_TU0-13674_cplx + 393 UTP C9H11N2O15P3 -> GreA_mono_inact + GreB_mono_inact + Mfd_mono_inact + NusA_mono_inact + NusG_mono_inact + Rho_hexa_inact + RpoZ_mono_inact + TU0-13674_DNA_neu + 3 ADP C10H12N5O10P2 + b2587_mRNA + 3 H+ + hRNAP_inact + 3 Phosphate + 1283 Diphosphate. tscr_elo_term_TU0-13674_rho_dep, no gene assigned.
- TU0-13674_DNA_neu -> TU0-13674_DNA_act. TU0-13674_DNA_act_bind, no gene assigned.
- RNAP_70 + TU0-13674_DNA_act + 5 ATP C10H12N5O13P3 + 2 CTP C9H12N3O14P3 + 5 GTP C10H12N5O14P3 + 4 UTP C9H11N2O15P3 -> RpoD_mono_inact + 15 Diphosphate + transcr_ini_TU0-13674_cplx. tscr_ini_TU0-13674, no gene assigned.
- GreA_mono + GreB_mono + Mfd_mono + NusA_mono + NusG_mono + Rho_hexa + RpoZ_mono + transcr_ini_TU0-13674_cplx <-> transcr_elo_TU0-13674_cplx. tscr_elo_TU0-13674_ini_rho_dep, no gene assigned.
- b2587_mRNA -> b2587_mRNA_1. b2587_mRNA_CONV, no gene assigned.
- b2587_mRNA_1 + 12 fmet_tRNA_met + 12 H2O + 12 rib_30_ini + 12 rib_50 -> 12 IF1_inact + 12 IF2-GDP + 12 IF3_inact + 12 H+ + 12 Phosphate + rib_ini_b2587_12. tl_ini_b2587_12_rib, no gene assigned.
- b2587_mRNA_1 + fmet_tRNA_met + H2O + rib_30_ini + rib_50 -> IF1_inact + IF2-GDP + IF3_inact + H+ + Phosphate + rib_ini_b2587_1. tl_ini_b2587_1_rib, no gene assigned.
- b2587_mRNA_1 + 25 fmet_tRNA_met + 25 H2O + 25 rib_30_ini + 25 rib_50 -> 25 IF1_inact + 25 IF2-GDP + 25 IF3_inact + 25 H+ + 25 Phosphate + rib_ini_b2587_25. tl_ini_b2587_25_rib, no gene assigned.
- 387 ATP C10H12N5O13P3 + 424 CTP C9H12N3O14P3 + 486 GTP C10H12N5O14P3 + 3 H2O + transcr_elo_TU0-13675_cplx + 399 UTP C9H11N2O15P3 -> GreA_mono_inact + GreB_mono_inact + Mfd_mono_inact + NusA_mono_inact + NusG_mono_inact + Rho_hexa_inact + RpoZ_mono_inact + TU0-13675_DNA_neu + TU0-13675_mRNA + 3 ADP C10H12N5O10P2 + 3 H+ + hRNAP_inact + 3 Phosphate + 1693 Diphosphate. tscr_elo_term_TU0-13675_rho_dep, no gene assigned.
- TU0-13675_DNA_neu -> TU0-13675_DNA_act. TU0-13675_DNA_act_bind, no gene assigned.
- RNAP_70 + TU0-13675_DNA_act + 6 ATP C10H12N5O13P3 + 4 CTP C9H12N3O14P3 + 4 GTP C10H12N5O14P3 + 2 UTP C9H11N2O15P3 -> RpoD_mono_inact + 15 Diphosphate + transcr_ini_TU0-13675_cplx. tscr_ini_TU0-13675, no gene assigned.
- GreA_mono + GreB_mono + Mfd_mono + NusA_mono + NusG_mono + Rho_hexa + RpoZ_mono + transcr_ini_TU0-13675_cplx <-> transcr_elo_TU0-13675_cplx. tscr_elo_TU0-13675_ini_rho_dep, no gene assigned.
- RNase_III_dim + TU0-13675_mRNA <-> TU0-13675_mRNA_cleav_cplx. TU0-13675_cleavage_cplx, no gene assigned.
- TU0-13675_mRNA_cleav_cplx + H2O -> RNase_III_dim_inact + b2593_mRNA + b2594_mRNA + H+. TU0-13675_cleavage, no gene assigned.
- b2593_mRNA -> b2593_mRNA_1. b2593_mRNA_CONV, no gene assigned.
- b2593_mRNA_1 + 14 fmet_tRNA_met + 14 H2O + 14 rib_30_ini + 14 rib_50 -> 14 IF1_inact + 14 IF2-GDP + 14 IF3_inact + 14 H+ + 14 Phosphate + rib_ini_b2593_14. tl_ini_b2593_14_rib, no gene assigned.
- b2593_mRNA_1 + fmet_tRNA_met + H2O + rib_30_ini + rib_50 -> IF1_inact + IF2-GDP + IF3_inact + H+ + Phosphate + rib_ini_b2593_1. tl_ini_b2593_1_rib, no gene assigned.
- b2593_mRNA_1 + 7 fmet_tRNA_met + 7 H2O + 7 rib_30_ini + 7 rib_50 -> 7 IF1_inact + 7 IF2-GDP + 7 IF3_inact + 7 H+ + 7 Phosphate + rib_ini_b2593_7. tl_ini_b2593_7_rib, no gene assigned.
- b2594_mRNA -> b2594_mRNA_1. b2594_mRNA_CONV, no gene assigned.
- b2594_mRNA_1 + 19 fmet_tRNA_met + 19 H2O + 19 rib_30_ini + 19 rib_50 -> 19 IF1_inact + 19 IF2-GDP + 19 IF3_inact + 19 H+ + 19 Phosphate + rib_ini_b2594_19. tl_ini_b2594_19_rib, no gene assigned.
- b2594_mRNA_1 + fmet_tRNA_met + H2O + rib_30_ini + rib_50 -> IF1_inact + IF2-GDP + IF3_inact + H+ + Phosphate + rib_ini_b2594_1. tl_ini_b2594_1_rib, no gene assigned.
- b2594_mRNA_1 + 9 fmet_tRNA_met + 9 H2O + 9 rib_30_ini + 9 rib_50 -> 9 IF1_inact + 9 IF2-GDP + 9 IF3_inact + 9 H+ + 9 Phosphate + rib_ini_b2594_9. tl_ini_b2594_9_rib, no gene assigned.
- 225 ATP C10H12N5O13P3 + 227 CTP C9H12N3O14P3 + 209 GTP C10H12N5O14P3 + 3 H2O + transcr_elo_TU0-13683_cplx + 205 UTP C9H11N2O15P3 -> GreA_mono_inact + GreB_mono_inact + Mfd_mono_inact + NusA_mono_inact + NusG_mono_inact + Rho_hexa_inact + RpoZ_mono_inact + TU0-13683_DNA_neu + 3 ADP C10H12N5O10P2 + b2615_mRNA + 3 H+ + hRNAP_inact + 3 Phosphate + 863 Diphosphate. tscr_elo_term_TU0-13683_rho_dep, no gene assigned.
- TU0-13683_DNA_neu -> TU0-13683_DNA_act. TU0-13683_DNA_act_bind, no gene assigned.
- RNAP_70 + TU0-13683_DNA_act + 7 ATP C10H12N5O13P3 + 2 CTP C9H12N3O14P3 + GTP C10H12N5O14P3 + 6 UTP C9H11N2O15P3 -> RpoD_mono_inact + 15 Diphosphate + transcr_ini_TU0-13683_cplx. tscr_ini_TU0-13683, no gene assigned.
- GreA_mono + GreB_mono + Mfd_mono + NusA_mono + NusG_mono + Rho_hexa + RpoZ_mono + transcr_ini_TU0-13683_cplx <-> transcr_elo_TU0-13683_cplx. tscr_elo_TU0-13683_ini_rho_dep, no gene assigned.
- b2615_mRNA -> b2615_mRNA_1. b2615_mRNA_CONV, no gene assigned.
- b2615_mRNA_1 + 17 fmet_tRNA_met + 17 H2O + 17 rib_30_ini + 17 rib_50 -> 17 IF1_inact + 17 IF2-GDP + 17 IF3_inact + 17 H+ + 17 Phosphate + rib_ini_b2615_17. tl_ini_b2615_17_rib, no gene assigned.
- b2615_mRNA_1 + fmet_tRNA_met + H2O + rib_30_ini + rib_50 -> IF1_inact + IF2-GDP + IF3_inact + H+ + Phosphate + rib_ini_b2615_1. tl_ini_b2615_1_rib, no gene assigned.
- b2615_mRNA_1 + 8 fmet_tRNA_met + 8 H2O + 8 rib_30_ini + 8 rib_50 -> 8 IF1_inact + 8 IF2-GDP + 8 IF3_inact + 8 H+ + 8 Phosphate + rib_ini_b2615_8. tl_ini_b2615_8_rib, no gene assigned.
- 380 ATP C10H12N5O13P3 + 366 CTP C9H12N3O14P3 + 425 GTP C10H12N5O14P3 + 3 H2O + transcr_elo_TU0-13714_cplx + 373 UTP C9H11N2O15P3 -> GreA_mono_inact + GreB_mono_inact + Mfd_mono_inact + NusA_mono_inact + NusG_mono_inact + Rho_hexa_inact + RpoZ_mono_inact + TU0-13714_DNA_neu + 3 ADP C10H12N5O10P2 + b2688_mRNA + 3 H+ + hRNAP_inact + 3 Phosphate + 1541 Diphosphate. tscr_elo_term_TU0-13714_rho_dep, no gene assigned.
- TU0-13714_DNA_neu -> TU0-13714_DNA_act. TU0-13714_DNA_act_bind, no gene assigned.
- RNAP_70 + TU0-13714_DNA_act + 3 ATP C10H12N5O13P3 + 4 CTP C9H12N3O14P3 + 4 GTP C10H12N5O14P3 + 5 UTP C9H11N2O15P3 -> RpoD_mono_inact + 15 Diphosphate + transcr_ini_TU0-13714_cplx. tscr_ini_TU0-13714, no gene assigned.
- GreA_mono + GreB_mono + Mfd_mono + NusA_mono + NusG_mono + Rho_hexa + RpoZ_mono + transcr_ini_TU0-13714_cplx <-> transcr_elo_TU0-13714_cplx. tscr_elo_TU0-13714_ini_rho_dep, no gene assigned.
- b2688_mRNA -> b2688_mRNA_1. b2688_mRNA_CONV, no gene assigned.
- b2688_mRNA_1 + 15 fmet_tRNA_met + 15 H2O + 15 rib_30_ini + 15 rib_50 -> 15 IF1_inact + 15 IF2-GDP + 15 IF3_inact + 15 H+ + 15 Phosphate + rib_ini_b2688_15. tl_ini_b2688_15_rib, no gene assigned.
- b2688_mRNA_1 + fmet_tRNA_met + H2O + rib_30_ini + rib_50 -> IF1_inact + IF2-GDP + IF3_inact + H+ + Phosphate + rib_ini_b2688_1. tl_ini_b2688_1_rib, no gene assigned.
- b2688_mRNA_1 + 30 fmet_tRNA_met + 30 H2O + 30 rib_30_ini + 30 rib_50 -> 30 IF1_inact + 30 IF2-GDP + 30 IF3_inact + 30 H+ + 30 Phosphate + rib_ini_b2688_30. tl_ini_b2688_30_rib, no gene assigned.
- 209 ATP C10H12N5O13P3 + 223 CTP C9H12N3O14P3 + 283 GTP C10H12N5O14P3 + 3 H2O + transcr_elo_TU0-13715_cplx + 264 UTP C9H11N2O15P3 -> GreA_mono_inact + GreB_mono_inact + Mfd_mono_inact + NusA_mono_inact + NusG_mono_inact + Rho_hexa_inact + RpoZ_mono_inact + TU0-13715_DNA_neu + TU0-13715_mRNA + 3 ADP C10H12N5O10P2 + 3 H+ + hRNAP_inact + 3 Phosphate + 976 Diphosphate. tscr_elo_term_TU0-13715_rho_dep, no gene assigned.
- TU0-13715_DNA_neu -> TU0-13715_DNA_act. TU0-13715_DNA_act_bind, no gene assigned.
- RNAP_70 + TU0-13715_DNA_act + 4 ATP C10H12N5O13P3 + 2 CTP C9H12N3O14P3 + 5 GTP C10H12N5O14P3 + 5 UTP C9H11N2O15P3 -> RpoD_mono_inact + 15 Diphosphate + transcr_ini_TU0-13715_cplx. tscr_ini_TU0-13715, no gene assigned.
- GreA_mono + GreB_mono + Mfd_mono + NusA_mono + NusG_mono + Rho_hexa + RpoZ_mono + transcr_ini_TU0-13715_cplx <-> transcr_elo_TU0-13715_cplx. tscr_elo_TU0-13715_ini_rho_dep, no gene assigned.
- RNase_III_dim + TU0-13715_mRNA <-> TU0-13715_mRNA_cleav_cplx. TU0-13715_cleavage_cplx, no gene assigned.
- TU0-13715_mRNA_cleav_cplx + H2O -> RNase_III_dim_inact + b2689_mRNA + b2690_mRNA + H+. TU0-13715_cleavage, no gene assigned.
- b2689_mRNA -> b2689_mRNA_1. b2689_mRNA_CONV, no gene assigned.
- b2689_mRNA_1 + fmet_tRNA_met + H2O + rib_30_ini + rib_50 -> IF1_inact + IF2-GDP + IF3_inact + H+ + Phosphate + rib_ini_b2689_1. tl_ini_b2689_1_rib, no gene assigned.
- b2689_mRNA_1 + 4 fmet_tRNA_met + 4 H2O + 4 rib_30_ini + 4 rib_50 -> 4 IF1_inact + 4 IF2-GDP + 4 IF3_inact + 4 H+ + 4 Phosphate + rib_ini_b2689_4. tl_ini_b2689_4_rib, no gene assigned.
- b2689_mRNA_1 + 8 fmet_tRNA_met + 8 H2O + 8 rib_30_ini + 8 rib_50 -> 8 IF1_inact + 8 IF2-GDP + 8 IF3_inact + 8 H+ + 8 Phosphate + rib_ini_b2689_8. tl_ini_b2689_8_rib, no gene assigned.
- b2690_mRNA -> b2690_mRNA_1. b2690_mRNA_CONV, no gene assigned.
- b2690_mRNA_1 + 11 fmet_tRNA_met + 11 H2O + 11 rib_30_ini + 11 rib_50 -> 11 IF1_inact + 11 IF2-GDP + 11 IF3_inact + 11 H+ + 11 Phosphate + rib_ini_b2690_11. tl_ini_b2690_11_rib, no gene assigned.
- b2690_mRNA_1 + fmet_tRNA_met + H2O + rib_30_ini + rib_50 -> IF1_inact + IF2-GDP + IF3_inact + H+ + Phosphate + rib_ini_b2690_1. tl_ini_b2690_1_rib, no gene assigned.
- b2690_mRNA_1 + 5 fmet_tRNA_met + 5 H2O + 5 rib_30_ini + 5 rib_50 -> 5 IF1_inact + 5 IF2-GDP + 5 IF3_inact + 5 H+ + 5 Phosphate + rib_ini_b2690_5. tl_ini_b2690_5_rib, no gene assigned.
- 624 ATP C10H12N5O13P3 + 633 CTP C9H12N3O14P3 + 769 GTP C10H12N5O14P3 + 3 H2O + transcr_elo_TU0-13717_cplx + 592 UTP C9H11N2O15P3 -> GreA_mono_inact + GreB_mono_inact + Mfd_mono_inact + NusA_mono_inact + NusG_mono_inact + Rho_hexa_inact + RpoZ_mono_inact + TU0-13717_DNA_neu + 3 ADP C10H12N5O10P2 + b2697_v1_mRNA + 3 H+ + hRNAP_inact + 3 Phosphate + 2615 Diphosphate. tscr_elo_term_TU0-13717_rho_dep, no gene assigned.
- TU0-13717_DNA_neu -> TU0-13717_DNA_act. TU0-13717_DNA_act_bind, no gene assigned.
- RNAP_70 + TU0-13717_DNA_act + 6 ATP C10H12N5O13P3 + 4 CTP C9H12N3O14P3 + 5 GTP C10H12N5O14P3 + UTP C9H11N2O15P3 -> RpoD_mono_inact + 15 Diphosphate + transcr_ini_TU0-13717_cplx. tscr_ini_TU0-13717, no gene assigned.
- GreA_mono + GreB_mono + Mfd_mono + NusA_mono + NusG_mono + Rho_hexa + RpoZ_mono + transcr_ini_TU0-13717_cplx <-> transcr_elo_TU0-13717_cplx. tscr_elo_TU0-13717_ini_rho_dep, no gene assigned.
- b2697_v1_mRNA -> b2697_mRNA_1. b2697_v1_mRNA_CONV, no gene assigned.
- b2697_mRNA_1 + fmet_tRNA_met + H2O + rib_30_ini + rib_50 -> IF1_inact + IF2-GDP + IF3_inact + H+ + Phosphate + rib_ini_b2697_1. tl_ini_b2697_1_rib, no gene assigned.
- b2697_mRNA_1 + 25 fmet_tRNA_met + 25 H2O + 25 rib_30_ini + 25 rib_50 -> 25 IF1_inact + 25 IF2-GDP + 25 IF3_inact + 25 H+ + 25 Phosphate + rib_ini_b2697_25. tl_ini_b2697_25_rib, no gene assigned.
- b2697_mRNA_1 + 51 fmet_tRNA_met + 51 H2O + 51 rib_30_ini + 51 rib_50 -> 51 IF1_inact + 51 IF2-GDP + 51 IF3_inact + 51 H+ + 51 Phosphate + rib_ini_b2697_51. tl_ini_b2697_51_rib, no gene assigned.
- 252 ATP C10H12N5O13P3 + 287 CTP C9H12N3O14P3 + 305 GTP C10H12N5O14P3 + 3 H2O + transcr_elo_TU0-13719_cplx + 229 UTP C9H11N2O15P3 -> GreA_mono_inact + GreB_mono_inact + Mfd_mono_inact + NusA_mono_inact + NusG_mono_inact + Rho_hexa_inact + RpoZ_mono_inact + TU0-13719_DNA_neu + 3 ADP C10H12N5O10P2 + b2701_mRNA + 3 H+ + hRNAP_inact + 3 Phosphate + 1070 Diphosphate. tscr_elo_term_TU0-13719_rho_dep, no gene assigned.
- TU0-13719_DNA_neu -> TU0-13719_DNA_act. TU0-13719_DNA_act_bind, no gene assigned.
- RNAP_70 + TU0-13719_DNA_act + 3 ATP C10H12N5O13P3 + 3 CTP C9H12N3O14P3 + 4 GTP C10H12N5O14P3 + 6 UTP C9H11N2O15P3 -> RpoD_mono_inact + 15 Diphosphate + transcr_ini_TU0-13719_cplx. tscr_ini_TU0-13719, no gene assigned.
- GreA_mono + GreB_mono + Mfd_mono + NusA_mono + NusG_mono + Rho_hexa + RpoZ_mono + transcr_ini_TU0-13719_cplx <-> transcr_elo_TU0-13719_cplx. tscr_elo_TU0-13719_ini_rho_dep, no gene assigned.
- b2701_mRNA -> b2701_mRNA_1. b2701_mRNA_CONV, no gene assigned.
- b2701_mRNA_1 + 10 fmet_tRNA_met + 10 H2O + 10 rib_30_ini + 10 rib_50 -> 10 IF1_inact + 10 IF2-GDP + 10 IF3_inact + 10 H+ + 10 Phosphate + rib_ini_b2701_10. tl_ini_b2701_10_rib, no gene assigned.
- b2701_mRNA_1 + fmet_tRNA_met + H2O + rib_30_ini + rib_50 -> IF1_inact + IF2-GDP + IF3_inact + H+ + Phosphate + rib_ini_b2701_1. tl_ini_b2701_1_rib, no gene assigned.
- b2701_mRNA_1 + 21 fmet_tRNA_met + 21 H2O + 21 rib_30_ini + 21 rib_50 -> 21 IF1_inact + 21 IF2-GDP + 21 IF3_inact + 21 H+ + 21 Phosphate + rib_ini_b2701_21. tl_ini_b2701_21_rib, no gene assigned.
- 340 ATP C10H12N5O13P3 + 355 CTP C9H12N3O14P3 + 382 GTP C10H12N5O14P3 + 3 H2O + transcr_elo_TU0-13722_cplx + 330 UTP C9H11N2O15P3 -> GreA_mono_inact + GreB_mono_inact + Mfd_mono_inact + NusA_mono_inact + NusG_mono_inact + Rho_hexa_inact + RpoZ_mono_inact + TU0-13722_DNA_neu + TU0-13722_mRNA + 3 ADP C10H12N5O10P2 + 3 H+ + hRNAP_inact + 3 Phosphate + 1404 Diphosphate. tscr_elo_term_TU0-13722_rho_dep, no gene assigned.
- TU0-13722_DNA_neu -> TU0-13722_DNA_act. TU0-13722_DNA_act_bind, no gene assigned.
- RNAP_70 + TU0-13722_DNA_act + 5 ATP C10H12N5O13P3 + 3 CTP C9H12N3O14P3 + 4 GTP C10H12N5O14P3 + 4 UTP C9H11N2O15P3 -> RpoD_mono_inact + 15 Diphosphate + transcr_ini_TU0-13722_cplx. tscr_ini_TU0-13722, no gene assigned.
- GreA_mono + GreB_mono + Mfd_mono + NusA_mono + NusG_mono + Rho_hexa + RpoZ_mono + transcr_ini_TU0-13722_cplx <-> transcr_elo_TU0-13722_cplx. tscr_elo_TU0-13722_ini_rho_dep, no gene assigned.
- RNase_III_dim + TU0-13722_mRNA <-> TU0-13722_mRNA_cleav_cplx. TU0-13722_cleavage_cplx, no gene assigned.
- TU0-13722_mRNA_cleav_cplx + 5 H2O -> RNase_III_dim_inact + AMP C10H12N5O7P + b2738_mRNA + b2739_mRNA + CMP C9H12N3O8P + GMP C10H12N5O8P + 5 H+ + UMP C9H11N2O9P. TU0-13722_cleavage, no gene assigned.
- b2738_mRNA -> b2738_mRNA_1. b2738_mRNA_CONV, no gene assigned.
- b2738_mRNA_1 + 12 fmet_tRNA_met + 12 H2O + 12 rib_30_ini + 12 rib_50 -> 12 IF1_inact + 12 IF2-GDP + 12 IF3_inact + 12 H+ + 12 Phosphate + rib_ini_b2738_12. tl_ini_b2738_12_rib, no gene assigned.
- b2738_mRNA_1 + fmet_tRNA_met + H2O + rib_30_ini + rib_50 -> IF1_inact + IF2-GDP + IF3_inact + H+ + Phosphate + rib_ini_b2738_1. tl_ini_b2738_1_rib, no gene assigned.
- b2738_mRNA_1 + 6 fmet_tRNA_met + 6 H2O + 6 rib_30_ini + 6 rib_50 -> 6 IF1_inact + 6 IF2-GDP + 6 IF3_inact + 6 H+ + 6 Phosphate + rib_ini_b2738_6. tl_ini_b2738_6_rib, no gene assigned.
- b2739_mRNA -> b2739_mRNA_1. b2739_mRNA_CONV, no gene assigned.